One subsystem of Gut microbiome atlas model msp_0477, a genome-scale metabolic model of Firmicutes bacterium CAG:83 (metagenomic species pangenome msp_0477): 10 reactions.
The model file names no subsystems; reactions are grouped by the subsystem or pathway that their identifiers have in BiGG, VMH, KEGG or MetaCyc, so a group may be only a fragment of its pathway.

1. L-2-Aminoadipate:2-oxoglutarate aminotransferase, EC 2.6.1.39
   2-Oxoglutarate + L-2-Aminoadipate ⇌ L-Glutamate + 2-Oxoadipate  (cytosol)

2. Acetyl-L,L-diaminopimelate aminotransferase, EC 2.6.1.-
   2-Oxoglutarate + N-acetyl-LL-2,6-diaminopimelate ⇌ L-Glutamate + L-2-Acetamido-6-oxopimelate  (cytosol)

3. N-Succinyl-L-2,6-diaminoheptanedioate:2-ocoglytarate, EC 2.6.1.17
   2-Oxoglutarate + N-Succinyl-L-2,6-diaminopimelate ⇌ L-Glutamate + N-Succinyl-L-2-amino-6-oxopimelate  (cytosol)

4. Acetyl-CoA:L-2,3,4,5-tetrahydrodipicolinate N2-acetyltransferase, EC 2.3.1.89
   H2O + Acetyl-CoA + tetrahydrodipicolinate ⇌ CoA + L-2-Acetamido-6-oxopimelate  (cytosol)

5. N6-Acetyl-LL-2,6-diaminoheptanedioate amidohydrolase, EC 3.5.1.47
   H2O + N-acetyl-LL-2,6-diaminopimelate → Acetate + LL-2,6-Diaminopimelate  (cytosol)

6. N-Succinyl-LL-2,6-diaminoheptanedioate amidohydrolase, EC 3.5.1.18
   H2O + N-Succinyl-L-2,6-diaminopimelate ⇌ Succinate + LL-2,6-Diaminopimelate  (cytosol)

7. LL-2,6-Diaminoheptanedioate 2-epimerase, EC 5.1.1.7
   LL-2,6-Diaminopimelate ⇌ meso-2,6-Diaminopimelate  (cytosol)

8. UDP-N-acetylmuramoyl-L-alanyl-D-glutamate:meso-2,6-, EC 6.3.2.13
   ATP + meso-2,6-Diaminopimelate + UDP-N-acetylmuramoyl-L-alanyl-D-glutamate → ADP + Phosphate + H+ + UDP-N-acetylmuramoyl-L-alanyl-D-gamma-glutamyl-meso-2-6-diaminopimelate  (cytosol)

9. UDP-N-acetylmuramoyl-L-alanyl-D-glutamyl-meso-2,6-, EC 6.3.2.10, 6.3.2.15
   ATP + Ala-Ala + UDP-N-acetylmuramoyl-L-alanyl-D-gamma-glutamyl-meso-2-6-diaminopimelate → ADP + Phosphate + H+ + UDP-N-acetylmuramoyl-L-alanyl-D-glutamyl-6-carboxy-L-lysyl-D-alanyl- D-alanine  (cytosol)

10. 2,3,4,5-Tetrahydrodipicolinate:NADP+ oxidoreductase, EC 1.3.1.26
   NADP + tetrahydrodipicolinate ⇌ NADPH + H+ + Dihydrodipicolinate  (cytosol)

Subsystem: Lysine biosynthesis